One subsystem of Cobra5gb1_test_2_1_04_06 (yanfenfu/model_5G), a genome-scale metabolic model of an organism or community that the file does not name: 17 reactions.

Boundary reactions, extracellular, both ways: methane; oxygen; phosphate; sulfate; Fe2+; Ca+2; Mg2+; copper; nitrate.

Boundary reactions, extracellular, leaves the system: H2O.

Boundary reactions, cytoplasm, both ways: H+; adenosylcobinamide-GDP.

Boundary reactions, cytoplasm, leaves the system: lactate; acetate; CO2; coenzyme B12; formate.

Subsystem: Exchange